AGORA 1.03 Megamonas hypermegale ART12/1: Alanine and aspartate metabolism
Organism: Megamonas hypermegale ART12/1
8 reactions and 14 genes.

reaction | equation | compartment | EC | gene rule | PMID
Alanine dehydrogenase (EC 1.4.1.1) | L-alanine + H2O + NAD+ <=> H+ + NADH + Ammonium + pyruvate | cytosol | - | 657316.3.peg.2658 | -
Alanine Racemase | L-alanine <=> D-alanine | cytosol | 5.1.1.1 | 657316.3.peg.79 | -
D-alanine--D-alanine ligase (EC 6.3.2.4) | 2 D-alanine + ATP => ADP + D-Alanyl-D-alanine + H+ + phosphate | cytosol | - | 657316.3.peg.1264 | -
L-Asparagine Amidohydrolase / Cyanoamino Acid Metabolism / Nitrogen Metabolism Ec:3.5.1.1 Ec:3.5.1.38 | L-asparagine + H2O => L-aspartate(1-) + Ammonium | cytosol | - | 657316.3.peg.244 | -
argininosuccinate synthase, reversible | L-aspartate(1-) + ATP + L-citrulline <=> AMP + N(omega)-(L-Arginino)succinate + H+ + Diphosphate | cytosol | - | 657316.3.peg.1965 | -
Argininosuccinate Lyase | N(omega)-(L-Arginino)succinate <=> L-argininium(1+) + Fumarate | cytosol | 4.3.2.1 | 657316.3.peg.1966 or 657316.3.peg.432 | -
L-aspartase | L-aspartate(1-) => Fumarate + Ammonium | cytosol | 4.3.1.1 | 657316.3.peg.1551 | -
Aspartate Transaminase | 2-Oxoglutarate + L-aspartate(1-) <=> L-glutamate(1-) + Oxaloacetate | cytosol | 2.6.1.1 | 657316.3.peg.131 or (657316.3.peg.2150 and 657316.3.peg.2151) or 657316.3.peg.2757 or 657316.3.peg.487 or 657316.3.peg.6 | -

Genes: 657316.3.peg.1264, 657316.3.peg.2658, 657316.3.peg.79, 657316.3.peg.1966, 657316.3.peg.432, 657316.3.peg.1965, 657316.3.peg.1551, 657316.3.peg.131, 657316.3.peg.2150, 657316.3.peg.2151, 657316.3.peg.2757, 657316.3.peg.487, 657316.3.peg.6, 657316.3.peg.244